SRR9220019.asm1 (Gibbons-Lab/2021_microbiome_course_data): genome-scale metabolic model of an organism or community that the file does not name
File SRR9220019.asm1.xml.gz in the GitHub repository Gibbons-Lab/2021_microbiome_course_data.
Description: This model was built with CarveMe version 1.5.1

The model has 3897 reactions, 2155 metabolites and 1571 genes. Metabolites by compartment: cytosol 1246, periplasm 465, extracellular space 444.
The model file names no subsystems; reactions are grouped by the subsystem or pathway that their identifiers have in BiGG, VMH, KEGG or MetaCyc, so a group may be only a fragment of its pathway.

Subsystems (reactions, genes):
- Exchange and demand reactions: 439, 0
- Transport, Inner Membrane: 399, 326
- Transport, Outer Membrane Porin: 282, 11
- Transport: 219, 245
- Alternate Carbon Metabolism: 207, 245
- Glycerophospholipid metabolism: 161, 29
- Cofactor and Prosthetic Group Biosynthesis: 160, 183
- Nucleotide Salvage Pathway: 150, 124
- Fatty Acid Metabolism: 141, 14
- Inorganic Ion Transport and Metabolism: 105, 117
- Transport, Outer Membrane: 85, 27
- PHAs Metabolism: 73, 3
- Transport, extracellular: 63, 74
- Oxidative Phosphorylation: 60, 118
- Arginine and proline metabolism: 57, 54
- Membrane Lipid Metabolism: 57, 21
- Cell Envelope Biosynthesis: 53, 41
- Nucleotide Metabolism: 47, 19
- Reactions with no subsystem: 46, 48
- Amino Acid Metabolism: 44, 20
- Murein Recycling: 38, 46
- Methionine Metabolism: 33, 26
- Glycolysis / Gluconeogenesis: 32, 61
- Purine and Pyrimidine Biosynthesis: 31, 35
- Nitrogen metabolism: 26, 34
- Tyrosine, Tryptophan, and Phenylalanine Metabolism: 24, 36
- Transport, ABC system: 22, 23
- Cofactor and Prosthetic Group Metabolism: 22, 28
- Valine, leucine, and isoleucine metabolism: 21, 29
- Cysteine Metabolism: 20, 38
- Pyruvate metabolism: 20, 42
- Alternate Carbon and Nitrogen source, Amines and Polyamines Metabolism: 20, 13
- Citric Acid Cycle: 19, 41
- Transport, solvent extrusion: 18, 11
- Threonine and Lysine Metabolism: 18, 31
- Glycine and Serine Metabolism: 17, 29
- Folate Metabolism: 17, 22
- Carbohydrates and related molecules: 17, 13
- Amino acids and related molecules: 16, 16
- Pentose phosphate pathway: 15, 26
- Murein Biosynthesis: 15, 19
- Alternate Carbon and Nitrogen source, Dipeptide Metabolism: 14, 2
- Butanoate metabolism: 14, 21
- Starch and sucrose metabolism: 13, 13
- ATP-driven transport: 13, 17
- Histidine metabolism: 13, 14
- 4 hydroxyphenylacetate catabolism: 11, 9
- Energy Production and Conversion: 11, 9
- Valine, leucine and isoleucine degradation: 11, 16
- Purine metabolism: 11, 10
- Lysine metabolism: 11, 11
- Xenobiotic tolerance: 11, 6
- Aromatic Compounds Degradation, Toluene Pathway: 10, 1
- Carbohydrate Metabolism: 10, 8
- Alanine and Aspartate Metabolism: 10, 20
- Alternate Carbon and Nitrogen source, D Amino acids Metabolism: 9, 2
- Glutamate metabolism: 9, 21
- Fructose and mannose metabolism: 8, 14
- Methylglyoxal Metabolism: 8, 17
- Lipid Metabolism: 8, 7
- Phenylalanine, tyrosine and tryptophan biosynthesis: 8, 8
- Glycine, serine and threonine metabolism: 8, 16
- Aromatic Compound degradation: 8, 7
- Pyrimidine metabolism: 8, 7
- Phosphate and sulfur: 8, 3
- Anaplerotic Reactions: 8, 11
- Metabolite Repair: 8, 2
- Central Metabolism: 7, 12
- Lysine biosynthesis: 7, 5
- Lipids: 7, 11
- Fatty Acid Degradation: 7, 10
- Vitamins and Cofactor Biosynthesis: 7, 6
- Nucleotides: 7, 7
- Secondary transporters: 7, 10
- Energy Metabolism: 7, 15
- Fatty acid activation: 7, 7
- Iron uptake and metabolism: 7, 9
- Glyoxylate Metabolism: 6, 11
- Heavy Metal Tolerance: 6, 3
- Terpenoid backbone biosynthesis: 6, 4
- Polyprenyl Metabolism: 6, 4
- Nucleotides and nucleic acids: 5, 5
- Propanoate metabolism: 5, 4
- Redox Metabolism: 5, 9
- Sulfur metabolism: 5, 5
- Alternate Carbon and Nitrogen source, Nucleotide Metabolism: 5, 2
- PEP-dependent transporter: 5, 12
- Membrane bioenergetics: 5, 16
- Glyoxylate and dicarboxylate metabolism: 5, 11
- Folate biosynthesis: 5, 5
- Pyrimidine catabolism: 5, 3
- NAD Metabolism: 5, 6
- Glycolysis: 4, 3
- Aromatic Acid Breakdown: 4, 8
- Selenoamino acid metabolism: 4, 6
- TCA cycle: 4, 8
- Galactose metabolism: 4, 3
- Fatty acid synthesis: 4, 7
- Xylan Metabolism: 4, 1
- penicillin breakdown: 3, 4
- Riboflavin metabolism: 3, 7
- Phosphonate and phosphinate metabolism: 3, 1
- Purine metabolism (De novo): 3, 4
- Glycerolipid metabolism: 3, 10
- Vitamin B12 and protoheme metabolism: 3, 2
- Nicotinate and nicotinamide metabolism: 3, 2
- Cell Envelope Biosynthesis, Cellulose Metabolism: 3, 5
- Lysine degradation: 3, 4
- One carbon pool by folate: 3, 5
- Oxidoreduction of electron transfer metabolites: 3, 5
- Alternate Carbon source: 3, 5
- Glutathione metabolism: 3, 4
- Respiratory chain: 3, 11
- Inorganic polyphosphates metabolism: 3, 2
- Channel-type facilitator: 3, 9
- Cell Wall/Membrane/Envelope Metabolism: 3, 3
- Alternate Carbon: 2, 2
- Pantothenate and CoA biosynthesis: 2, 2
- Ubiquinone and other terpenoid-quinone biosynthesis: 2, 2
- Thiamine metabolism: 2, 2
- Coenzymes and prosthetic groups: 2, 2
- Stickland Reaction: 2, 2
- beta-Alanine metabolism: 2, 2
- Alternate Carbon and Nitrogen source, Ectoine Metabolism: 2, 2
- ROS Detoxification: 2, 5
- Glycerolipid Synthesis: 2, 2
- Other Amino Acid Metabolism: 2, 3
- Sulfite metabolism: 2, 4
- Putative Transporters: 2, 2
- Glucan Metabolism: 2, 1
- Tyrosine metabolism: 2, 2
- Transport of unknown mechanism: 2, 1
- Mannitol Metabolism: 2, 1
- Nitrite metabolism: 2, 2
- Biomass and maintenance functions: 2, 2
- Tryptophan metabolism: 2, 5
- Gluconeogenesis: 2, 4
- Phenylalanine metabolism: 2, 1
- Vitamin B6 metabolism: 2, 3
- Aminosugar metabolism: 2, 3
- Alanine, aspartate and glutamate metabolism: 1, 2
- Aromatic Compounds Degradation, B Ketoadipate pathway: 1, 2
- Benzoate degradation: 1, 2
- Urea cycle and metabolism of amino groups: 1, 1
- PHB byosynthesis: 1, 1
- Aminosugars metabolism: 1, 1
- Amino acid metabolism: Valine, Leucine and Isoleucine biosynthesis: 1, 3
- Alternate Carbon, Butanediol Metabolism: 1, 2
- Vitamins & Cofactor Biosynthesis: 1, 0
- IMP Biosynthesis: 1, 2
- Ubiquinone Biosynthesis: 1, 1
- Cofactor and Prosthetic Group Biosynthesis, Pantothenate and CoA Biosynthesis: 1, 1
- Urea cycle/amino group metabolism: 1, 1
- ARG transport: 1, 1
- Carbon metabolism: 1, 2
- UTP/CTP de novo Synthesis: 1, 1
- Alternate Carbon, Ascorbate and Aldarate Metabolism: 1, 1
- Methionine Salvage: 1, 0
- Methane metabolism: 1, 10
- Photosynthesis: 1, 2
- Cholesterol metabolism: 1, 3
- Calvin cycle/Pentose phosphate pathway: 1, 1
- Hydrogen production: 1, 2
- Phenylacetyl-CoA pathway: 1, 1
- Teichoic acid biosynthesis: 1, 1
- Citrate cycle (TCA cycle): 1, 1
- Fatty acid elongation: 1, 7
- Laminarine Metabolism: 1, 1
- Cofactor and Prosthetic Group Biosynthesis, Terpenoid backbone biosynthesis: 1, 1
- Cysteine and methionine metabolism: 1, 1
- Inositol phosphate metabolism: 1, 1
- 1 2 Propanediol Catabolism: 1, 2
- Inositol Metabolism: 1, 1
- Cofactor biosynthesis: Folate biosynthesis: 1, 1
- Other: 1, 0
- NO3 transport: 1, 1
- D-Arginine and D-ornithine metabolism: 1, 1
- Porphyrin and chlorophyll metabolism: 1, 1
- Aromatic Compounds Degradation, Phenylacetyl CoA Catabolom: 1, 0
- Pyruvate metabolism/TCA Reactions: 1, 1
- Glyoxylate Biosynthesis: 1, 0
- Aromatic Compounds Degradation, Homogentisate pathway: 1, 0
- Phosphonate and phosphate metabolism: 1, 2
- CoA Biosynthesis: 1, 1
- Amino acid metabolism: Proline and Arginine metabolism: 1, 0
- Translation: 1, 2
- Raffinose Metabolism: 1, 1
- superoxide radicals degradation: 1, 1
- FUM transport: 1, 1
- Sulfur Cysteine and methionine metabolism: 1, 1
- UREA CYCLE: 1, 1

Biomass reaction Biomass reaction: 0.000223 10-Formyltetrahydrofolate + 0.513689 L-Alanine + 0.000223 S-Adenosyl-L-methionine + 0.295792 L-Arginine + 0.241055 L-Asparagine + 0.241055 L-Aspartate + 54.1248 ATP + 0.005205 Calcium + 0.005205 Chloride + 0.000576 Coenzyme A + 0.0001 Co2+ + 0.133508 CTP + 0.000709 Copper + 0.09158 L-Cysteine + 0.026166 DATP + 0.027017 DCTP + 0.027017 DGTP + 0.026166 DTTP + 0.000223 Flavin adenine dinucleotide oxidized + 0.006715 Fe2+ + 0.007808 Iron (Fe3+) + 0.26316 L-Glutamine + 0.26316 L-Glutamate + 0.612638 Glycine + 0.215096 GTP + 48.6015 H2O + 0.094738 L-Histidine + 0.290529 L-Isoleucine + 0.195193 Potassium + 0.450531 L-Leucine + 0.343161 L-Lysine + 0.153686 L-Methionine + 0.008675 Magnesium + 0.000223 5,10-Methylenetetrahydrofolate + 0.000691 Manganese + 0.0001 Menaquinol 8 + 0.001831 Nicotinamide adenine dinucleotide + 0.000447 Nicotinamide adenine dinucleotide phosphate + 0.185265 L-Phenylalanine + 0.221055 L-Proline + 0.000223 Pyridoxal 5'-phosphate + 0.000223 Riboflavin C17H20N4O6 + 0.215792 L-Serine + 0.004338 Sulfate + 0.000223 5,6,7,8-Tetrahydrofolate + 0.000223 Thiamine diphosphate + 0.253687 L-Threonine + 0.056843 L-Tryptophan + 0.137896 L-Tyrosine + 0.1 Undecaprenyl-diphospho-N-acetylmuramoyl-(N-acetylglucosamine)-L-ala-D-glu-meso-2,6-diaminopimeloyl-D-ala-D-ala + 0.144104 UTP + 0.423162 L-Valine + 0.000341 Zinc => 53.95 ADP + 53.95 H+ + 53.9457 Phosphate + 0.773903 Diphosphate